Transport, Peroxisomal in Thermotoga maritima MSB8
Subsystem of bigg_iLJ478-sbml3 (dengxiao01/model_contorl), a genome-scale metabolic model of Thermotoga maritima MSB8. It holds 3 reactions.
The model file names no subsystems; reactions are grouped by the subsystem or pathway that their identifiers have in BiGG, VMH, KEGG or MetaCyc, so a group may be only a fragment of its pathway.

Boundary reactions, extracellular region, leaves the system: sn-glycerol 3-phosphate; (S)-lactate; oxalate.